KBase model GCF_000763535.1: Fatty acid biosynthesis
Organism: Vibrio coralliilyticus
21 reactions and 19 genes.
The model file names no subsystems; reactions are grouped by the subsystem or pathway that their identifiers have in BiGG, VMH, KEGG or MetaCyc, so a group may be only a fragment of its pathway.

reaction | equation | compartment | EC | gene rule | PMID
biotin-carboxyl-carrier-protein:carbon-dioxide ligase (ADP-forming) | ATP + H2CO3 + Holo-[carboxylase] <-> ADP + Phosphate + H+ + Carboxybiotin-carboxyl-carrier protein | cytosol | 6.3.4.14 | JV59_RS14120 and JV59_RS14125 and JV59_RS14405 | -
[Acyl-carrier-protein] acetyltransferase | CoA + H+ + hexadecanoyl-acp <-> Palmitoyl-CoA + ACP | cytosol | - | JV59_RS10390 | -
Malonyl-CoA:[acyl-carrier-protein] S-malonyltransferase | H+ + Malonyl-CoA + ACP <-> CoA + Malonyl-acyl-carrierprotein- | cytosol | 2.3.1.39, 2.3.1.85, 2.3.1.86 | JV59_RS10390 | -
butyryl-[acyl-carrier protein]:malonyl-[acyl-carrier-protein] C-acyltransferase (decarboxylating) | Butyryl-ACP + Malonyl-acyl-carrierprotein- -> CO2 + 3-Oxohexanoyl-[acp] + ACP | cytosol | 2.3.1.179, 2.3.1.180, 2.3.1.41 | (JV59_RS10395 and JV59_RS18910 and JV59_RS10375) or JV59_RS11010 | -
(3R)-3-Hydroxyhexanoyl-[acyl-carrier-protein]:NADP+ oxidoreductase | NADP + D-3-Hydroxyhexanoyl-[acp] <-> NADPH + 3-Oxohexanoyl-[acp] | cytosol | 1.1.1.100, 2.3.1.85, 2.3.1.86 | JV59_RS21560 and JV59_RS10385 and JV59_RS05550 | -
acetyl-CoA:[acyl-carrier-protein] S-acetyltransferase | Acetyl-CoA + ACP <-> CoA + Acetyl-ACP | cytosol | 2.3.1.179, 2.3.1.180, 2.3.1.38 | JV59_RS10395 and JV59_RS18910 and JV59_RS10375 | -
Acyl-[acyl-carrier-protein]:malonyl-[acyl-carrier-protein] C-acyltransferase (decarboxylating) | Malonyl-acyl-carrierprotein- + Acetyl-ACP -> CO2 + Acetoacetyl-ACP + ACP | cytosol | 2.3.1.179, 2.3.1.180, 2.3.1.41 | (JV59_RS10395 and JV59_RS18910 and JV59_RS10375) or JV59_RS11010 | -
(3R)-3-Hydroxybutanoyl-[acyl-carrier protein]:NADP+ oxidoreductase | NADP + (R)-3-Hydroxybutanoyl-[acyl-carrier protein] <-> NADPH + Acetoacetyl-ACP | cytosol | 1.1.1.100, 2.3.1.85, 2.3.1.86 | JV59_RS21560 and JV59_RS10385 and JV59_RS05550 | -
fatty-acyl-ACP synthase (n-C14:0ACP), mitochondrial | H2O + 2 NADP + CO2 + Myristoyl-ACP + ACP -> 2 NADPH + 2 H+ + Dodecanoyl-ACP + Malonyl-acyl-carrierprotein- | cytosol | - | - | -
dodecanoyl-[acyl-carrier-protein]:malonyl-[acyl-carrier-protein] C-acyltransferase (decarboxylating) | Dodecanoyl-ACP + Malonyl-acyl-carrierprotein- -> CO2 + 3-oxotetradecanoyl-acp + ACP | cytosol | 2.3.1.179, 2.3.1.180, 2.3.1.41 | (JV59_RS10395 and JV59_RS18910 and JV59_RS10375) or JV59_RS11010 | -
(3R)-3-Hydroxytetradecanoyl-[acyl-carrier-protein]:NADP+ oxidoreductase | NADP + HMA <-> NADPH + 3-oxotetradecanoyl-acp | cytosol | 1.1.1.100, 2.3.1.85, 2.3.1.86 | JV59_RS21560 and JV59_RS10385 and JV59_RS05550 | -
hexanoyl-[acyl-carrier protein]:malonyl-[acyl-carrier-protein] C-acyltransferase (decarboxylating) | H+ + Hexanoyl-ACP + Malonyl-acyl-carrierprotein- -> CO2 + 3-oxooctanoyl-acp + ACP | cytosol | 2.3.1.179, 2.3.1.180, 2.3.1.41 | (JV59_RS10395 and JV59_RS18910 and JV59_RS10375) or JV59_RS11010 | -
(3R)-3-Hydroxyoctanoyl-[acyl-carrier-protein]:NADP+ oxidoreductase | NADP + (R)-3-Hydroxyoctanoyl-[acyl-carrier protein] <-> NADPH + H+ + 3-oxooctanoyl-acp | cytosol | 1.1.1.100, 2.3.1.85, 2.3.1.86 | JV59_RS21560 and JV59_RS10385 and JV59_RS05550 | -
Decanoyl-[acyl-carrier protein]:malonyl-[acyl-carrier-protein] C-acyltransferase (decarboxylating) | Decanoyl-ACP + Malonyl-acyl-carrierprotein- -> CO2 + 3-oxododecanoyl-acp + ACP | cytosol | 2.3.1.179, 2.3.1.180, 2.3.1.41 | (JV59_RS10395 and JV59_RS18910 and JV59_RS10375) or JV59_RS11010 | -
(3R)-3-Hydroxydodecanoyl-[acyl-carrier-protein]:NADP+ oxidoreductase | NADP + D-3-Hydroxydodecanoyl-[acp] <-> NADPH + 3-oxododecanoyl-acp | cytosol | 1.1.1.100, 2.3.1.85, 2.3.1.86 | JV59_RS21560 and JV59_RS10385 and JV59_RS05550 | -
Tetradecanoyl-[acyl-carrier protein]:malonyl-[acyl-carrier-protein] C-acyltransferase (decarboxylating) | Myristoyl-ACP + Malonyl-acyl-carrierprotein- -> CO2 + 3-oxohexadecanoyl-acp + ACP | cytosol | 2.3.1.179, 2.3.1.180, 2.3.1.41 | (JV59_RS10395 and JV59_RS18910 and JV59_RS10375) or JV59_RS11010 | -
(3R)-3-Hydroxypalmitoyl-[acyl-carrier-protein]:NADP+ oxidoreductase | NADP + R-3-hydroxypalmitoyl-acyl-carrierprotein- <-> NADPH + 3-oxohexadecanoyl-acp | cytosol | 1.1.1.100, 2.3.1.85, 2.3.1.86 | JV59_RS21560 and JV59_RS10385 and JV59_RS05550 | -
Octanoyl-[acyl-carrier protein]:malonyl-[acyl-carrier-protein] C-acyltransferase (decarboxylating) | Octanoyl-ACP + Malonyl-acyl-carrierprotein- -> CO2 + 3-oxodecanoyl-acp + ACP | cytosol | 2.3.1.179, 2.3.1.180, 2.3.1.41 | (JV59_RS10395 and JV59_RS18910 and JV59_RS10375) or JV59_RS11010 | -
(3R)-3-Hydroxydecanoyl-[acyl-carrier-protein]:NADP+ oxidoreductase | NADP + (R)-3-Hydroxydecanoyl-[acyl-carrier protein] <-> NADPH + H+ + 3-oxodecanoyl-acp | cytosol | 1.1.1.100, 2.3.1.85, 2.3.1.86 | JV59_RS21560 and JV59_RS10385 and JV59_RS05550 | -
fatty-acid--CoA ligase (hexadecenoate), peroxisomal | ATP + CoA + hexadecenoate -> PPi + AMP + Hexadecenoyl-CoA | cytosol | - | JV59_RS17125 and JV59_RS06415 and JV59_RS06420 and JV59_RS14495 and JV59_RS17145 and JV59_RS17130 and JV59_RS12990 and JV59_RS10440 | -
Palmitate:CoA ligase (AMP-forming) | ATP + CoA + Palmitate -> PPi + AMP + H+ + Palmitoyl-CoA | cytosol | 6.2.1.3 | JV59_RS17125 and JV59_RS06415 and JV59_RS06420 and JV59_RS14495 and JV59_RS17145 and JV59_RS17130 and JV59_RS12990 and JV59_RS10440 | -

Genes: JV59_RS10395, JV59_RS18910, JV59_RS10375, JV59_RS11010, JV59_RS14120, JV59_RS14125, JV59_RS14405, JV59_RS10390, JV59_RS21560, JV59_RS10385, JV59_RS05550, JV59_RS17125, JV59_RS06415, JV59_RS06420, JV59_RS14495, JV59_RS17145, JV59_RS17130, JV59_RS12990, JV59_RS10440